A KEGG organism pathway
Organism: Paenibacillus sp. IHB B 3084 (Prokaryotes > Bacteria > Bacilli > Paenibacillus)
The steps and any description are KEGG's general ones. This genome's genes are matched to them by orthology.

## Genes
ASL14_15485: preprotein translocase subunit SecY [K03076]
ASL14_15315: preprotein translocase subunit SecE [K03073]
ASL14_10900: preprotein translocase subunit SecG [K03075]
ASL14_18700: hypothetical protein [K03072]
ASL14_18705: hypothetical protein [K03074]
ASL14_11905: hypothetical protein [K03217]
ASL14_24705: OxaA precursor [K03217]
secA (ASL14_14850): preprotein translocase subunit SecA [K03070; EC 7.4.2.8]
ASL14_01545: signal recognition particle [K03106; EC 3.6.5.4]
ASL14_15915: arsenical pump-driving ATPase [K01551; EC 7.3.2.7, 7.3.-.-]
ASL14_05530: translocase [K03116]
ASL14_05525: preprotein translocase subunit TatC [K03118]
ASL14_01515: S26 family signal peptidase [K03100; EC 3.4.21.89]
ASL14_08175: S26 family signal peptidase [K03100; EC 3.4.21.89]
ASL14_13105: S26 family signal peptidase [K03100; EC 3.4.21.89]
ASL14_21755: signal peptidase II [K03101; EC 3.4.23.36]

Name of this pathway: Protein export - Paenibacillus sp. IHB B 3084
KEGG pathway paih03060
Class: Genetic Information Processing > Folding, sorting and degradation
